Pathway: Biosynthesis of secondary metabolites - Candidatus Methylospira mobilis (part 1 of 2)
KEGG pathway mmob01110
Organism: Candidatus Methylospira mobilis (Prokaryotes > Bacteria > other Gammaproteobacteria > Methylospira)
Derived from the reference map by orthology, which does not show that the pathway is active here.
Class: Pathway map

Valine/isoleucine biosynthesis, pyruvate => valine / 2-oxobutanoate => isoleucine (module M00019, complete in this genome)
Step 1: Pyruvate <=> (S)-2-Acetolactate. (S)-2-Acetolactate + CO2 <=> 2 Pyruvate (R00226, EC 2.2.1.6). Catalysed by acetolactate synthase I/II/III large subunit: alsS (F6R98_00085), F6R98_01000, F6R98_15785; acetolactate synthase I/III small subunit: ilvN (F6R98_15780).
Step 2: (S)-2-Acetolactate <=> 3-Hydroxy-3-methyl-2-oxobutanoic acid (R05071, EC 1.1.1.86). Catalysed by ketol-acid reductoisomerase: ilvC (F6R98_15775).
Step 3: 3-Hydroxy-3-methyl-2-oxobutanoic acid <=> (R)-2,3-Dihydroxy-3-methylbutanoate. (R)-2,3-Dihydroxy-3-methylbutanoate + NADP+ <=> 3-Hydroxy-3-methyl-2-oxobutanoic acid + NADPH + H+ (R04440, EC 1.1.1.86). Catalysed by ketol-acid reductoisomerase: ilvC.
  Alternative to steps 2-3: (S)-2-Acetolactate => (R)-2,3-Dihydroxy-3-methylbutanoate. (R)-2,3-Dihydroxy-3-methylbutanoate + NADP+ <=> (S)-2-Acetolactate + NADPH + H+ (R04439, EC 1.1.1.86). Catalysed by ketol-acid reductoisomerase: ilvC.
Step 4: (R)-2,3-Dihydroxy-3-methylbutanoate <=> 3-Methyl-2-oxobutanoic acid. (R)-2,3-Dihydroxy-3-methylbutanoate <=> 3-Methyl-2-oxobutanoic acid + H2O (R04441, EC 4.2.1.9). Catalysed by dihydroxy-acid dehydratase: ilvD (F6R98_13030).
Step 5: 3-Methyl-2-oxobutanoic acid <=> L-Valine. L-Valine + 2-Oxoglutarate <=> 3-Methyl-2-oxobutanoic acid + L-Glutamate (R01214, EC 2.6.1.42). Catalysed by branched-chain amino acid aminotransferase: F6R98_14225.
Step 6: New starting compound: 2-Oxobutanoate <=> (S)-2-Aceto-2-hydroxybutanoate. Pyruvate + 2-Oxobutanoate <=> (S)-2-Aceto-2-hydroxybutanoate + CO2 (R08648, EC 2.2.1.6). Catalysed by acetolactate synthase I/II/III large subunit: alsS, F6R98_01000, F6R98_15785; acetolactate synthase I/III small subunit: ilvN.
Step 7: (S)-2-Aceto-2-hydroxybutanoate <=> (R)-3-Hydroxy-3-methyl-2-oxopentanoate (R05069, EC 1.1.1.86). Catalysed by ketol-acid reductoisomerase: ilvC.
Step 8: (R)-3-Hydroxy-3-methyl-2-oxopentanoate <=> (R)-2,3-Dihydroxy-3-methylpentanoate. (R)-2,3-Dihydroxy-3-methylpentanoate + NADP+ <=> (R)-3-Hydroxy-3-methyl-2-oxopentanoate + NADPH + H+ (R05068, EC 1.1.1.86). Catalysed by ketol-acid reductoisomerase: ilvC.
Step 9: (R)-2,3-Dihydroxy-3-methylpentanoate <=> (S)-3-Methyl-2-oxopentanoic acid. (R)-2,3-Dihydroxy-3-methylpentanoate <=> (S)-3-Methyl-2-oxopentanoic acid + H2O (R05070, EC 4.2.1.9). Catalysed by dihydroxy-acid dehydratase: ilvD.
Step 10: (S)-3-Methyl-2-oxopentanoic acid <=> L-Isoleucine. L-Isoleucine + 2-Oxoglutarate <=> (S)-3-Methyl-2-oxopentanoic acid + L-Glutamate (R02199, EC 2.6.1.42). Catalysed by branched-chain amino acid aminotransferase: F6R98_14225.

Riboflavin biosynthesis, plants and bacteria, GTP => riboflavin/FMN/FAD (module M00125, complete in this genome)
Step 1: GTP <=> 2,5-Diamino-6-(5-phospho-D-ribosylamino)pyrimidin-4(3H)-one. GTP + 4 H2O <=> Formate + 2,5-Diamino-6-(5-phospho-D-ribosylamino)pyrimidin-4(3H)-one + 2 Orthophosphate (R00425, EC 3.5.4.25). Catalysed by GTP cyclohydrolase II: ribA (F6R98_12000); 3,4-dihydroxy 2-butanone 4-phosphate synthase / GTP cyclohydrolase II: F6R98_08690, ribB (F6R98_12530).
Step 2: 2,5-Diamino-6-(5-phospho-D-ribosylamino)pyrimidin-4(3H)-one <=> 5-Amino-6-(5'-phosphoribosylamino)uracil. 2,5-Diamino-6-(5-phospho-D-ribosylamino)pyrimidin-4(3H)-one + H2O <=> 5-Amino-6-(5'-phosphoribosylamino)uracil + Ammonia (R03459, EC 3.5.4.26). Catalysed by diaminohydroxyphosphoribosylaminopyrimidine deaminase / 5-amino-6-(5-phosphoribosylamino)uracil reductase: ribD (F6R98_12540).
Step 3: 5-Amino-6-(5'-phosphoribosylamino)uracil <=> 5-Amino-6-(5'-phospho-D-ribitylamino)uracil. 5-Amino-6-(5'-phospho-D-ribitylamino)uracil + NADP+ <=> 5-Amino-6-(5'-phosphoribosylamino)uracil + NADPH + H+ (R03458, EC 1.1.1.193). Catalysed by diaminohydroxyphosphoribosylaminopyrimidine deaminase / 5-amino-6-(5-phosphoribosylamino)uracil reductase: ribD.
Step 4: 5-Amino-6-(5'-phospho-D-ribitylamino)uracil <=> 5-Amino-6-(1-D-ribitylamino)uracil. 5-Amino-6-(5'-phospho-D-ribitylamino)uracil + H2O <=> 5-Amino-6-(1-D-ribitylamino)uracil + Orthophosphate (R07280, EC 3.1.3.104). Catalysed by FMN hydrolase / 5-amino-6-(5-phospho-D-ribitylamino)uracil phosphatase: F6R98_08695.
Step 5: New starting compound: D-Ribulose 5-phosphate <=> L-3,4-Dihydroxybutan-2-one 4-phosphate. D-Ribulose 5-phosphate <=> L-3,4-Dihydroxybutan-2-one 4-phosphate + Formate (R07281, EC 4.1.99.12). Catalysed by 3,4-dihydroxy 2-butanone 4-phosphate synthase / GTP cyclohydrolase II: F6R98_08690, ribB.
Step 6: 5-Amino-6-(1-D-ribitylamino)uracil + L-3,4-Dihydroxybutan-2-one 4-phosphate <=> 6,7-Dimethyl-8-(D-ribityl)lumazine. 5-Amino-6-(1-D-ribitylamino)uracil + L-3,4-Dihydroxybutan-2-one 4-phosphate <=> 6,7-Dimethyl-8-(D-ribityl)lumazine + 2 H2O + Orthophosphate (R04457, EC 2.5.1.78). Catalysed by 6,7-dimethyl-8-ribityllumazine synthase: ribE (F6R98_12525).
Step 7: 6,7-Dimethyl-8-(D-ribityl)lumazine <=> Riboflavin. 2 6,7-Dimethyl-8-(D-ribityl)lumazine <=> Riboflavin + 5-Amino-6-(1-D-ribitylamino)uracil (R00066, EC 2.5.1.9). Catalysed by riboflavin synthase: F6R98_12535.
Step 8: Riboflavin <=> FMN. ATP + Riboflavin <=> ADP + FMN (R00549, EC 2.7.1.26). Catalysed by riboflavin kinase / FMN adenylyltransferase: ribF (F6R98_16085).
Step 9: FMN <=> FAD. ATP + FMN <=> Diphosphate + FAD (R00161, EC 2.7.7.2). Catalysed by riboflavin kinase / FMN adenylyltransferase: ribF.

Histidine biosynthesis, PRPP => histidine (module M00026, complete in this genome)
Step 1: 5-Phospho-alpha-D-ribose 1-diphosphate <=> 1-(5-Phospho-D-ribosyl)-ATP. 1-(5-Phospho-D-ribosyl)-ATP + Diphosphate <=> ATP + 5-Phospho-alpha-D-ribose 1-diphosphate (R01071, EC 2.4.2.17). Catalysed by ATP phosphoribosyltransferase: F6R98_12345; ATP phosphoribosyltransferase regulatory subunit: F6R98_10065.
Step 2: 1-(5-Phospho-D-ribosyl)-ATP <=> Phosphoribosyl-AMP. 1-(5-Phospho-D-ribosyl)-ATP + H2O <=> Phosphoribosyl-AMP + Diphosphate (R04035, EC 3.6.1.31). Catalysed by phosphoribosyl-ATP pyrophosphohydrolase: F6R98_18700.
Step 3: Phosphoribosyl-AMP <=> 5-(5-Phospho-D-ribosylaminoformimino)-1-(5-phosphoribosyl)-imidazole-4-carboxamide. Phosphoribosyl-AMP + H2O <=> 5-(5-Phospho-D-ribosylaminoformimino)-1-(5-phosphoribosyl)-imidazole-4-carboxamide (R04037, EC 3.5.4.19). Catalysed by phosphoribosyl-AMP cyclohydrolase: hisI (F6R98_18705).
Step 4: 5-(5-Phospho-D-ribosylaminoformimino)-1-(5-phosphoribosyl)-imidazole-4-carboxamide <=> N-(5'-Phospho-D-1'-ribulosylformimino)-5-amino-1-(5''-phospho-D-ribosyl)-4-imidazolecarboxamide (R04640, EC 5.3.1.16). Catalysed by phosphoribosylformimino-5-aminoimidazole carboxamide ribotide isomerase: F6R98_18230, hisA (F6R98_18715).
Step 5: N-(5'-Phospho-D-1'-ribulosylformimino)-5-amino-1-(5''-phospho-D-ribosyl)-4-imidazolecarboxamide <=> D-erythro-1-(Imidazol-4-yl)glycerol 3-phosphate. N-(5'-Phospho-D-1'-ribulosylformimino)-5-amino-1-(5''-phospho-D-ribosyl)-4-imidazolecarboxamide + L-Glutamine <=> D-erythro-1-(Imidazol-4-yl)glycerol 3-phosphate + 1-(5'-Phosphoribosyl)-5-amino-4-imidazolecarboxamide + L-Glutamate (R04558, EC 4.3.2.10). Catalysed by imidazole glycerol-phosphate synthase subunit HisF: hisF (F6R98_18710); imidazole glycerol-phosphate synthase subunit HisH: hisH (F6R98_18720).
Step 6: D-erythro-1-(Imidazol-4-yl)glycerol 3-phosphate <=> 3-(Imidazol-4-yl)-2-oxopropyl phosphate. D-erythro-1-(Imidazol-4-yl)glycerol 3-phosphate <=> 3-(Imidazol-4-yl)-2-oxopropyl phosphate + H2O (R03457, EC 4.2.1.19). Catalysed by imidazoleglycerol-phosphate dehydratase: hisB (F6R98_18725).
Step 7: 3-(Imidazol-4-yl)-2-oxopropyl phosphate <=> L-Histidinol phosphate. L-Histidinol phosphate + 2-Oxoglutarate <=> 3-(Imidazol-4-yl)-2-oxopropyl phosphate + L-Glutamate (R03243, EC 2.6.1.9). Catalysed by histidinol-phosphate aminotransferase: F6R98_08055, F6R98_12335, F6R98_20360.
Step 8: L-Histidinol phosphate <=> L-Histidinol. Reaction R03013. No gene is listed for this step.
Step 9: L-Histidinol <=> L-Histidinal. L-Histidinol + NAD+ <=> L-Histidinal + NADH + H+ (R03012, EC 1.1.1.23). Catalysed by histidinol dehydrogenase: hisD (F6R98_12340).
Step 10: L-Histidinal <=> L-Histidine. L-Histidinal + H2O + NAD+ <=> L-Histidine + NADH + H+ (R01163, EC 1.1.1.23). Catalysed by histidinol dehydrogenase: hisD.

Heme biosynthesis, plants and bacteria, glutamate => heme (module M00121, complete in this genome)
Step 1: L-Glutamate <=> L-Glutamyl-tRNA(Glu). tRNA(Glu) + L-Glutamate + ATP <=> L-Glutamyl-tRNA(Glu) + Diphosphate + AMP (R05578, EC 6.1.1.17). Catalysed by glutamyl-tRNA synthetase: gltX (F6R98_08585).
Step 2: L-Glutamyl-tRNA(Glu) <=> (S)-4-Amino-5-oxopentanoate. L-Glutamyl-tRNA(Glu) + NADPH + H+ <=> (S)-4-Amino-5-oxopentanoate + tRNA(Glu) + NADP+ (R04109, EC 1.2.1.70). Catalysed by glutamyl-tRNA reductase: F6R98_14935.
Step 3: (S)-4-Amino-5-oxopentanoate <=> 5-Aminolevulinate. 5-Aminolevulinate <=> (S)-4-Amino-5-oxopentanoate (R02272, EC 5.4.3.8). Catalysed by glutamate-1-semialdehyde 2,1-aminomutase: F6R98_10970, hemL (F6R98_14745).
Step 4: 5-Aminolevulinate <=> Porphobilinogen. 2 5-Aminolevulinate <=> Porphobilinogen + 2 H2O (R00036, EC 4.2.1.24). Catalysed by porphobilinogen synthase: hemB (F6R98_15245).
Step 5: Porphobilinogen <=> Hydroxymethylbilane. 4 Porphobilinogen + H2O <=> Hydroxymethylbilane + 4 Ammonia (R00084, EC 2.5.1.61). Catalysed by hydroxymethylbilane synthase: hemC (F6R98_20365).
Step 6: Hydroxymethylbilane <=> Uroporphyrinogen III. Hydroxymethylbilane <=> Uroporphyrinogen III + H2O (R03165, EC 4.2.1.75). Catalysed by uroporphyrinogen-III synthase: F6R98_20370.
Step 7: Uroporphyrinogen III <=> Coproporphyrinogen III. Uroporphyrinogen III <=> Coproporphyrinogen III + 4 CO2 (R03197, EC 4.1.1.37). Catalysed by uroporphyrinogen decarboxylase: hemE (F6R98_07385), F6R98_15460.
Step 8: Coproporphyrinogen III <=> Protoporphyrinogen IX. Coproporphyrinogen III + Oxygen <=> Protoporphyrinogen IX + 2 CO2 + 2 H2O (R03220, EC 1.3.3.3). Catalysed by coproporphyrinogen III oxidase: hemF (F6R98_09380).
Step 9: Protoporphyrinogen IX => Protoporphyrin. Protoporphyrinogen IX + 3 Acceptor <=> Protoporphyrin + 3 Reduced acceptor (R12605, EC 1.3.99.-). Catalysed by protoporphyrinogen IX oxidase: hemJ (F6R98_08105).
Step 10: Protoporphyrin <=> Heme. Protoporphyrin + Fe2+ <=> Heme + 2 H+ (R00310, EC 4.98.1.1). Catalysed by protoporphyrin/coproporphyrin ferrochelatase: F6R98_12610.

Siroheme biosynthesis, glutamyl-tRNA => siroheme (module M00846, complete in this genome)
Step 1: L-Glutamyl-tRNA(Glu) <=> (S)-4-Amino-5-oxopentanoate. Reaction R04109 (F6R98_14935), as in step 2 of module M00121.
Step 2: (S)-4-Amino-5-oxopentanoate <=> 5-Aminolevulinate. Reaction R02272 (F6R98_10970, hemL), as in step 3 of module M00121.
Step 3: 5-Aminolevulinate <=> Porphobilinogen. Reaction R00036 (hemB), as in step 4 of module M00121.
Step 4: Porphobilinogen <=> Hydroxymethylbilane. Reaction R00084 (hemC), as in step 5 of module M00121.
Step 5: Hydroxymethylbilane <=> Uroporphyrinogen III. Reaction R03165 (F6R98_20370), as in step 6 of module M00121.
Step 6: Uroporphyrinogen III <=> Precorrin 2. 2 S-Adenosyl-L-methionine + Uroporphyrinogen III <=> 2 S-Adenosyl-L-homocysteine + Precorrin 2 (R03194, EC 2.1.1.107). Catalysed by uroporphyrin-III C-methyltransferase / precorrin-2 dehydrogenase / sirohydrochlorin ferrochelatase: cobA (F6R98_02595); uroporphyrin-III C-methyltransferase: F6R98_20375.
Step 7: Precorrin 2 <=> Sirohydrochlorin. Precorrin 2 + NAD+ <=> Sirohydrochlorin + NADH + H+ (R03947, EC 1.3.1.76). Catalysed by uroporphyrin-III C-methyltransferase / precorrin-2 dehydrogenase / sirohydrochlorin ferrochelatase: cobA.
Step 8: Sirohydrochlorin <=> Siroheme. Siroheme + 2 H+ <=> Fe2+ + Sirohydrochlorin (R02864, EC 4.99.1.4). Catalysed by uroporphyrin-III C-methyltransferase / precorrin-2 dehydrogenase / sirohydrochlorin ferrochelatase: cobA.

Shikimate pathway, phosphoenolpyruvate + erythrose-4P => chorismate (module M00022, complete in this genome)
Step 1: Phosphoenolpyruvate + D-Erythrose 4-phosphate <=> 2-Dehydro-3-deoxy-D-arabino-heptonate 7-phosphate. Phosphoenolpyruvate + D-Erythrose 4-phosphate + H2O <=> 2-Dehydro-3-deoxy-D-arabino-heptonate 7-phosphate + Orthophosphate (R01826, EC 2.5.1.54). Catalysed by 3-deoxy-7-phosphoheptulonate synthase: aroG (F6R98_02090).
Step 2: 2-Dehydro-3-deoxy-D-arabino-heptonate 7-phosphate <=> 3-Dehydroquinate. 2-Dehydro-3-deoxy-D-arabino-heptonate 7-phosphate <=> 3-Dehydroquinate + Orthophosphate (R03083, EC 4.2.3.4). Catalysed by 3-dehydroquinate synthase: F6R98_00960, aroB (F6R98_07390).
Step 3: 3-Dehydroquinate <=> 3-Dehydroshikimate. 3-Dehydroquinate <=> 3-Dehydroshikimate + H2O (R03084, EC 4.2.1.10). Catalysed by 3-dehydroquinate dehydratase II: aroQ (F6R98_00035).
Step 4: 3-Dehydroshikimate <=> Shikimate. Shikimate + NADP+ <=> 3-Dehydroshikimate + NADPH + H+ (R02413, EC 1.1.1.25). Catalysed by shikimate dehydrogenase: aroE (F6R98_15255).
Step 5: Shikimate <=> Shikimate 3-phosphate. ATP + Shikimate <=> ADP + Shikimate 3-phosphate (R02412, EC 2.7.1.71). Catalysed by shikimate kinase: aroK (F6R98_07395).
Step 6: Shikimate 3-phosphate <=> 5-O-(1-Carboxyvinyl)-3-phosphoshikimate. Phosphoenolpyruvate + Shikimate 3-phosphate <=> Orthophosphate + 5-O-(1-Carboxyvinyl)-3-phosphoshikimate (R03460, EC 2.5.1.19). Catalysed by 3-phosphoshikimate 1-carboxyvinyltransferase: aroA (F6R98_08065).
Step 7: 5-O-(1-Carboxyvinyl)-3-phosphoshikimate <=> Chorismate. 5-O-(1-Carboxyvinyl)-3-phosphoshikimate <=> Chorismate + Orthophosphate (R01714, EC 4.2.3.5). Catalysed by chorismate synthase: aroC (F6R98_07675).

Tryptophan biosynthesis, chorismate => tryptophan (module M00023, complete in this genome)
Step 1: Chorismate <=> Anthranilate. Chorismate + Ammonia <=> Anthranilate + Pyruvate + H2O (R00985, EC 4.1.3.27). Catalysed by anthranilate synthase component I: F6R98_02405; anthranilate synthase component II: F6R98_02400. Alternatively: Chorismate + L-Glutamine <=> Anthranilate + Pyruvate + L-Glutamate (R00986, EC 4.1.3.27). Catalysed by anthranilate synthase component I: F6R98_02405; anthranilate synthase component II: F6R98_02400.
Step 2: Anthranilate <=> N-(5-Phospho-D-ribosyl)anthranilate. N-(5-Phospho-D-ribosyl)anthranilate + Diphosphate <=> Anthranilate + 5-Phospho-alpha-D-ribose 1-diphosphate (R01073, EC 2.4.2.18). Catalysed by anthranilate phosphoribosyltransferase: trpD (F6R98_02395).
Step 3: N-(5-Phospho-D-ribosyl)anthranilate <=> 1-(2-Carboxyphenylamino)-1-deoxy-D-ribulose 5-phosphate (R03509, EC 5.3.1.24). Catalysed by phosphoribosylanthranilate isomerase: F6R98_08000.
Step 4: 1-(2-Carboxyphenylamino)-1-deoxy-D-ribulose 5-phosphate <=> Indoleglycerol phosphate. 1-(2-Carboxyphenylamino)-1-deoxy-D-ribulose 5-phosphate <=> Indoleglycerol phosphate + CO2 + H2O (R03508, EC 4.1.1.48). Catalysed by indole-3-glycerol phosphate synthase: trpC (F6R98_02390).
Step 5: Indoleglycerol phosphate <=> L-Tryptophan. L-Serine + Indoleglycerol phosphate <=> L-Tryptophan + D-Glyceraldehyde 3-phosphate + H2O (R02722, EC 4.2.1.20). Catalysed by tryptophan synthase alpha chain: F6R98_08010; tryptophan synthase beta chain: trpB (F6R98_08005).

Trehalose biosynthesis, D-glucose-1P => trehalose (module M00565, complete in this genome)
Step 1: D-Glucose 1-phosphate <=> ADP-glucose. ATP + D-Glucose 1-phosphate <=> Diphosphate + ADP-glucose (R00948, EC 2.7.7.27). Catalysed by glucose-1-phosphate adenylyltransferase: glgC (F6R98_03445).
Step 2: ADP-glucose <=> Amylose. ADP-glucose + Amylose <=> ADP + Amylose (R02421, EC 2.4.1.21). Catalysed by starch synthase: glgA (F6R98_03230), glgA (F6R98_03435).
Step 3: Amylose <=> Starch (R02110, EC 2.4.1.18). Catalysed by 1,4-alpha-glucan branching enzyme: glgB (F6R98_03220), glgB (F6R98_03440).
Step 4: Starch <=> Maltodextrin. Starch + n H2O <=> (n+1) Maltodextrin (R11261, EC 3.2.1.68). Catalysed by isoamylase: glgX (F6R98_07365), glgX (F6R98_13560), glgX (F6R98_13945).
Step 5: Maltodextrin <=> 1-alpha-D-[(1->4)-alpha-D-Glucosyl](n-1)-alpha-D-glucopyranoside (R01824, EC 5.4.99.15). Catalysed by (1->4)-alpha-D-glucan 1-alpha-D-glucosylmutase: treY (F6R98_13550).
Step 6: 1-alpha-D-[(1->4)-alpha-D-Glucosyl](n-1)-alpha-D-glucopyranoside <=> alpha,alpha-Trehalose. 1-alpha-D-[(1->4)-alpha-D-Glucosyl](n-1)-alpha-D-glucopyranoside + H2O <=> alpha,alpha-Trehalose + Maltodextrin (R11256, EC 3.2.1.141). Catalysed by maltooligosyltrehalose trehalohydrolase: treZ (F6R98_13555).

Pantothenate biosynthesis, valine/L-aspartate => pantothenate (module M00119, complete in this genome)
Step 1: L-Valine <=> 3-Methyl-2-oxobutanoic acid. Reaction R01214 (F6R98_14225), as in step 5 of module M00019.
Step 2: 3-Methyl-2-oxobutanoic acid <=> 2-Dehydropantoate. 5,10-Methylenetetrahydrofolate + 3-Methyl-2-oxobutanoic acid + H2O <=> Tetrahydrofolate + 2-Dehydropantoate (R01226, EC 2.1.2.11). Catalysed by 3-methyl-2-oxobutanoate hydroxymethyltransferase: panB (F6R98_01460).
Step 3: 2-Dehydropantoate <=> (R)-Pantoate. (R)-Pantoate + NADP+ <=> 2-Dehydropantoate + NADPH + H+ (R02472, EC 1.1.1.169). Catalysed by 2-dehydropantoate 2-reductase: F6R98_03940.
Step 4: New starting compound: L-Aspartate <=> beta-Alanine. L-Aspartate <=> beta-Alanine + CO2 (R00489, EC 4.1.1.11, 4.1.1.15). Catalysed by aspartate 1-decarboxylase: F6R98_08540; glutamate decarboxylase: F6R98_03250.
Step 5: (R)-Pantoate + beta-Alanine <=> Pantothenate. ATP + (R)-Pantoate + beta-Alanine <=> AMP + Diphosphate + Pantothenate (R02473, EC 6.3.2.1). Catalysed by pantoate--beta-alanine ligase: F6R98_01465.

Leucine biosynthesis, 2-oxoisovalerate => 2-oxoisocaproate (module M00432, complete in this genome)
Step 1: 3-Methyl-2-oxobutanoic acid + Acetyl-CoA <=> alpha-Isopropylmalate. alpha-Isopropylmalate + CoA <=> Acetyl-CoA + 3-Methyl-2-oxobutanoic acid + H2O (R01213, EC 2.3.3.13). Catalysed by 2-isopropylmalate synthase: F6R98_15765, leuA (F6R98_16660).
Step 2: alpha-Isopropylmalate <=> (2R,3S)-3-Isopropylmalate. alpha-Isopropylmalate <=> 2-Isopropylmaleate + H2O (R03968, EC 4.2.1.33). Catalysed by 3-isopropylmalate/(R)-2-methylmalate dehydratase large subunit: leuC (F6R98_12420); 3-isopropylmalate/(R)-2-methylmalate dehydratase small subunit: leuD (F6R98_12425). Then: (2R,3S)-3-Isopropylmalate <=> 2-Isopropylmaleate + H2O (R04001, EC 4.2.1.33). Catalysed by 3-isopropylmalate/(R)-2-methylmalate dehydratase large subunit: leuC; 3-isopropylmalate/(R)-2-methylmalate dehydratase small subunit: leuD.
Step 3: (2R,3S)-3-Isopropylmalate => 4-Methyl-2-oxopentanoate. (2R,3S)-3-Isopropylmalate + NAD+ <=> (2S)-2-Isopropyl-3-oxosuccinate + NADH + H+ (R04426, EC 1.1.1.85). Catalysed by 3-isopropylmalate dehydrogenase: leuB (F6R98_12430). Then: 4-Methyl-2-oxopentanoate + CO2 <=> (2S)-2-Isopropyl-3-oxosuccinate (R01652). Non-enzymatic.

dTDP-L-Rha biosynthesis, Glc-1P => dTDP-L-Rha (module M00793, complete in this genome)
Step 1: D-Glucose 1-phosphate <=> dTDP-glucose. dTTP + D-Glucose 1-phosphate <=> Diphosphate + dTDP-glucose (R02328, EC 2.7.7.24). Catalysed by glucose-1-phosphate thymidylyltransferase: rfbA (F6R98_01250).
Step 2: dTDP-glucose <=> dTDP-4-oxo-6-deoxy-D-glucose. dTDP-glucose <=> dTDP-4-oxo-6-deoxy-D-glucose + H2O (R06513, EC 4.2.1.46). Catalysed by dTDP-glucose 4,6-dehydratase: rfbB (F6R98_14195).
Step 3: dTDP-4-oxo-6-deoxy-D-glucose <=> dTDP-4-dehydro-beta-L-rhamnose (R06514, EC 5.1.3.13). Catalysed by dTDP-4-dehydrorhamnose 3,5-epimerase: rfbC (F6R98_01255).
Step 4: dTDP-4-dehydro-beta-L-rhamnose <=> dTDP-L-rhamnose. dTDP-L-rhamnose + NADP+ <=> dTDP-4-dehydro-beta-L-rhamnose + NADPH + H+ (R02777, EC 1.1.1.133). Catalysed by dTDP-4-dehydrorhamnose reductase: rfbD (F6R98_14190).

Cysteine biosynthesis, serine => cysteine (module M00021, complete in this genome)
Step 1: L-Serine <=> O-Acetyl-L-serine. L-Serine + Acetyl-CoA <=> O-Acetyl-L-serine + CoA (R00586, EC 2.3.1.30). Catalysed by serine O-acetyltransferase: F6R98_15195.
Step 2: O-Acetyl-L-serine + Hydrogen sulfide <=> L-Cysteine. O-Acetyl-L-serine + Hydrogen sulfide <=> L-Cysteine + Acetate (R00897, EC 2.5.1.47). Catalysed by cysteine synthase: cysK (F6R98_15200).

Ubiquinone biosynthesis, prokaryotes, chorismate (+ polyprenyl-PP) => ubiquinol (module M00117, partly present)
Step 1: Chorismate <=> 4-Hydroxybenzoate. 4-Hydroxybenzoate + Pyruvate <=> Chorismate (R01302, EC 4.1.3.40). Catalysed by chorismate lyase: F6R98_11350; chorismate lyase / 3-hydroxybenzoate synthase: F6R98_00895.
Step 2: 4-Hydroxybenzoate + all-trans-Polyprenyl diphosphate <=> 4-Hydroxy-3-polyprenylbenzoate. all-trans-Polyprenyl diphosphate + 4-Hydroxybenzoate <=> 4-Hydroxy-3-polyprenylbenzoate + Diphosphate (R05000, EC 2.5.1.39). Catalysed by 4-hydroxybenzoate polyprenyltransferase: F6R98_11345.
Step 3: 4-Hydroxy-3-polyprenylbenzoate <=> 2-Polyprenylphenol. 2-Polyprenylphenol + CO2 <=> 4-Hydroxy-3-polyprenylbenzoate (R04985, EC 4.1.1.98). Catalysed by 4-hydroxy-3-polyprenylbenzoate decarboxylase: ubiD (F6R98_18430); flavin prenyltransferase: F6R98_17175.
Step 4: 2-Polyprenylphenol <=> 2-Polyprenyl-6-hydroxyphenol. Reaction R08768. No gene is listed for this step.
Step 5: 2-Polyprenyl-6-hydroxyphenol <=> 2-Polyprenyl-6-methoxyphenol. 2-Polyprenyl-6-hydroxyphenol + S-Adenosyl-L-methionine <=> 2-Polyprenyl-6-methoxyphenol + S-Adenosyl-L-homocysteine (R08769, EC 2.1.1.222). Catalysed by 2-polyprenyl-6-hydroxyphenyl methylase / 3-demethylubiquinone-9 3-methyltransferase: ubiG (F6R98_14550).
Step 6: 2-Polyprenyl-6-methoxyphenol <=> 2-Methoxy-6-all-trans-polyprenyl-1,4-benzoquinol. 2-Polyprenyl-6-methoxyphenol + Oxygen <=> 2-Methoxy-6-all-trans-polyprenyl-1,4-benzoquinol + H2O (R12658, EC 1.14.13.-). Catalysed by 2-octaprenyl-6-methoxyphenol hydroxylase: ubiH (F6R98_06255).
Step 7: 2-Methoxy-6-all-trans-polyprenyl-1,4-benzoquinol <=> 5-Methoxy-2-methyl-3-(all-trans-polyprenyl)benzene-1,4-diol. S-Adenosyl-L-methionine + 2-Methoxy-6-all-trans-polyprenyl-1,4-benzoquinol <=> S-Adenosyl-L-homocysteine + 5-Methoxy-2-methyl-3-(all-trans-polyprenyl)benzene-1,4-diol (R09737, EC 2.1.1.201). Catalysed by demethylmenaquinone methyltransferase / 2-methoxy-6-polyprenyl-1,4-benzoquinol methylase: ubiE (F6R98_03580).
Step 8: 5-Methoxy-2-methyl-3-(all-trans-polyprenyl)benzene-1,4-diol <=> 3-Demethylubiquinol. 5-Methoxy-2-methyl-3-(all-trans-polyprenyl)benzene-1,4-diol + Reduced acceptor + Oxygen <=> 3-Demethylubiquinol + Acceptor + H2O (R12067, EC 1.14.99.60). Catalysed by 3-demethoxyubiquinol 3-hydroxylase: F6R98_09485.
Step 9: 3-Demethylubiquinol <=> Ubiquinol. S-Adenosyl-L-methionine + 3-Demethylubiquinol <=> S-Adenosyl-L-homocysteine + Ubiquinol (R12657, EC 2.1.1.64). Catalysed by 2-polyprenyl-6-hydroxyphenyl methylase / 3-demethylubiquinone-9 3-methyltransferase: ubiG.

C5 isoprenoid biosynthesis, non-mevalonate pathway (module M00096, partly present)
Step 1: D-Glyceraldehyde 3-phosphate + Pyruvate <=> 1-Deoxy-D-xylulose 5-phosphate. Pyruvate + D-Glyceraldehyde 3-phosphate <=> 1-Deoxy-D-xylulose 5-phosphate + CO2 (R05636, EC 2.2.1.7). Catalysed by 1-deoxy-D-xylulose-5-phosphate synthase: F6R98_18970.
Step 2: 1-Deoxy-D-xylulose 5-phosphate <=> 2-C-Methyl-D-erythritol 4-phosphate. 2-C-Methyl-D-erythritol 4-phosphate + NADP+ <=> 1-Deoxy-D-xylulose 5-phosphate + NADPH + H+ (R05688, EC 1.1.1.267). Catalysed by 1-deoxy-D-xylulose-5-phosphate reductoisomerase: F6R98_04440.
Step 3: 2-C-Methyl-D-erythritol 4-phosphate <=> 4-(Cytidine 5'-diphospho)-2-C-methyl-D-erythritol. 2-C-Methyl-D-erythritol 4-phosphate + CTP <=> 4-(Cytidine 5'-diphospho)-2-C-methyl-D-erythritol + Diphosphate (R05633, EC 2.7.7.60). Catalysed by 2-C-methyl-D-erythritol 4-phosphate cytidylyltransferase: ispD (F6R98_16520).
Step 4: 4-(Cytidine 5'-diphospho)-2-C-methyl-D-erythritol <=> 2-Phospho-4-(cytidine 5'-diphospho)-2-C-methyl-D-erythritol. 4-(Cytidine 5'-diphospho)-2-C-methyl-D-erythritol + ATP <=> 2-Phospho-4-(cytidine 5'-diphospho)-2-C-methyl-D-erythritol + ADP (R05634, EC 2.7.1.148). Catalysed by 4-diphosphocytidyl-2-C-methyl-D-erythritol kinase: ispE (F6R98_14920).
Step 5: 2-Phospho-4-(cytidine 5'-diphospho)-2-C-methyl-D-erythritol <=> 2-C-Methyl-D-erythritol 2,4-cyclodiphosphate. 2-Phospho-4-(cytidine 5'-diphospho)-2-C-methyl-D-erythritol <=> 2-C-Methyl-D-erythritol 2,4-cyclodiphosphate + CMP (R05637, EC 4.6.1.12). Catalysed by 2-C-methyl-D-erythritol 2,4-cyclodiphosphate synthase: ispF (F6R98_16515).
Step 6: 2-C-Methyl-D-erythritol 2,4-cyclodiphosphate <=> 1-Hydroxy-2-methyl-2-butenyl 4-diphosphate. 2-C-Methyl-D-erythritol 2,4-cyclodiphosphate + 2 Reduced ferredoxin <=> 1-Hydroxy-2-methyl-2-butenyl 4-diphosphate + H2O + 2 Oxidized ferredoxin (R08689, EC 1.17.7.1). Catalysed by (E)-4-hydroxy-3-methylbut-2-enyl-diphosphate synthase: ispG (F6R98_05815). Alternatively: 1-Hydroxy-2-methyl-2-butenyl 4-diphosphate + H2O + Oxidized flavodoxin <=> 2-C-Methyl-D-erythritol 2,4-cyclodiphosphate + Reduced flavodoxin (R10859, EC 1.17.7.3). Catalysed by (E)-4-hydroxy-3-methylbut-2-enyl-diphosphate synthase: ispG.
Step 7: 1-Hydroxy-2-methyl-2-butenyl 4-diphosphate <=> Isopentenyl diphosphate. 1-Hydroxy-2-methyl-2-butenyl 4-diphosphate + 2 Reduced ferredoxin + 2 H+ <=> Isopentenyl diphosphate + 2 Oxidized ferredoxin + H2O (R05884, EC 1.17.7.4). Catalysed by 4-hydroxy-3-methylbut-2-en-1-yl diphosphate reductase: ispH (F6R98_06310).
Step 8: Isopentenyl diphosphate <=> Dimethylallyl diphosphate. Reaction R01123. No gene is listed for this step.

Photorespiration (module M00532, partly present)
Step 1: D-Ribulose 1,5-bisphosphate <=> 2-Phosphoglycolate + 3-Phospho-D-glycerate. D-Ribulose 1,5-bisphosphate + Oxygen <=> 3-Phospho-D-glycerate + 2-Phosphoglycolate (R03140, EC 4.1.1.39). Catalysed by ribulose-bisphosphate carboxylase large chain: F6R98_15900.
Step 2: 2-Phosphoglycolate <=> Glycolate. 2-Phosphoglycolate + H2O <=> Glycolate + Orthophosphate (R01334, EC 3.1.3.18). Catalysed by phosphoglycolate phosphatase: F6R98_02410.
Step 3: Glycolate + Oxygen <=> Glyoxylate + Hydrogen peroxide (R00475, EC 1.1.3.15). Catalysed by glycolate dehydrogenase iron-sulfur subunit: F6R98_20865.
Step 4: Hydrogen peroxide <=> Oxygen. 2 Hydrogen peroxide <=> Oxygen + 2 H2O (R00009, EC 1.11.1.6). Catalysed by catalase: F6R98_11590.
Step 5: From the product of step 3: Glyoxylate + L-Glutamate <=> 2-Oxoglutarate + Glycine. Glycine + 2-Oxoglutarate <=> Glyoxylate + L-Glutamate (R00372, EC 2.6.1.44). Catalysed by alanine-glyoxylate transaminase / serine-glyoxylate transaminase / serine-pyruvate transaminase: F6R98_06335.
  Alternative to step 5: Glyoxylate => Glycine. L-Alanine + Glyoxylate <=> Pyruvate + Glycine (R00369, EC 2.6.1.44). Catalysed by alanine-glyoxylate transaminase / serine-glyoxylate transaminase / serine-pyruvate transaminase: F6R98_06335.
Step 6: Glycine <=> L-Serine. 5,10-Methylenetetrahydrofolate + Glycine + H2O <=> Tetrahydrofolate + L-Serine (R00945, EC 2.1.2.1). Catalysed by glycine hydroxymethyltransferase: F6R98_12550.
Step 7: L-Serine + Glyoxylate <=> Hydroxypyruvate + Glycine (R00588, EC 2.6.1.45). Catalysed by alanine-glyoxylate transaminase / serine-glyoxylate transaminase / serine-pyruvate transaminase: F6R98_06335.
Step 8: Hydroxypyruvate <=> D-Glycerate. Reaction R01388 or R01392. No gene is listed for this step.
Step 9: D-Glycerate <=> 3-Phospho-D-glycerate. Reaction R01514. No gene is listed for this step.
Step 10: From the product of step 7: Glycine <=> Ammonia. Glycine + Tetrahydrofolate + NAD+ <=> 5,10-Methylenetetrahydrofolate + Ammonia + CO2 + NADH + H+ (R01221, EC 1.4.1.27). Catalysed by dihydrolipoyl dehydrogenase: lpdA (F6R98_01945); glycine cleavage system H protein: gcvH (F6R98_20215).

Lysine biosynthesis, DAP aminotransferase pathway, aspartate => lysine (module M00527, partly present)
Step 1: L-Aspartate <=> 4-Phospho-L-aspartate. ATP + L-Aspartate <=> ADP + 4-Phospho-L-aspartate (R00480, EC 2.7.2.4). Catalysed by aspartate kinase: F6R98_18400.
Step 2: 4-Phospho-L-aspartate <=> L-Aspartate 4-semialdehyde. L-Aspartate 4-semialdehyde + Orthophosphate + NADP+ <=> 4-Phospho-L-aspartate + NADPH + H+ (R02291, EC 1.2.1.11). Catalysed by aspartate-semialdehyde dehydrogenase: F6R98_12435.
Step 3: L-Aspartate 4-semialdehyde <=> (2S,4S)-4-Hydroxy-2,3,4,5-tetrahydrodipicolinate. L-Aspartate 4-semialdehyde + Pyruvate <=> (2S,4S)-4-Hydroxy-2,3,4,5-tetrahydrodipicolinate + H2O (R10147, EC 4.3.3.7). Catalysed by 4-hydroxy-tetrahydrodipicolinate synthase: F6R98_16555.
Step 4: (2S,4S)-4-Hydroxy-2,3,4,5-tetrahydrodipicolinate <=> 2,3,4,5-Tetrahydrodipicolinate. 2,3,4,5-Tetrahydrodipicolinate + NAD+ + H2O <=> (2S,4S)-4-Hydroxy-2,3,4,5-tetrahydrodipicolinate + NADH + H+ (R04198, EC 1.17.1.8). Catalysed by 4-hydroxy-tetrahydrodipicolinate reductase: dapB (F6R98_08230). Alternatively: 2,3,4,5-Tetrahydrodipicolinate + NADP+ + H2O <=> (2S,4S)-4-Hydroxy-2,3,4,5-tetrahydrodipicolinate + NADPH + H+ (R04199, EC 1.17.1.8). Catalysed by 4-hydroxy-tetrahydrodipicolinate reductase: dapB.
Step 5: 2,3,4,5-Tetrahydrodipicolinate <=> LL-2,6-Diaminoheptanedioate. Reaction R07613. No gene is listed for this step.
Step 6: LL-2,6-Diaminoheptanedioate <=> meso-2,6-Diaminoheptanedioate (R02735, EC 5.1.1.7). Catalysed by diaminopimelate epimerase: dapF (F6R98_13375).
Step 7: meso-2,6-Diaminoheptanedioate <=> L-Lysine. meso-2,6-Diaminoheptanedioate <=> L-Lysine + CO2 (R00451, EC 4.1.1.20). Catalysed by diaminopimelate decarboxylase: lysA (F6R98_13380).

Threonine biosynthesis, aspartate => homoserine => threonine (module M00018, partly present)
Step 1: L-Aspartate <=> 4-Phospho-L-aspartate. Reaction R00480 (F6R98_18400), as in step 1 of module M00527.
Step 2: 4-Phospho-L-aspartate <=> L-Aspartate 4-semialdehyde. Reaction R02291 (F6R98_12435), as in step 2 of module M00527.
Step 3: L-Aspartate 4-semialdehyde <=> L-Homoserine. L-Homoserine + NAD+ <=> L-Aspartate 4-semialdehyde + NADH + H+ (R01773, EC 1.1.1.3). Catalysed by homoserine dehydrogenase: F6R98_09555. Alternatively: L-Homoserine + NADP+ <=> L-Aspartate 4-semialdehyde + NADPH + H+ (R01775, EC 1.1.1.3). Catalysed by homoserine dehydrogenase: F6R98_09555.
Step 4: L-Homoserine <=> O-Phospho-L-homoserine. Reaction R01771. No gene is listed for this step.
Step 5: O-Phospho-L-homoserine <=> L-Threonine. O-Phospho-L-homoserine + H2O <=> L-Threonine + Orthophosphate (R01466, EC 4.2.3.1). Catalysed by threonine synthase: F6R98_09550.

Ornithine-ammonia cycle (module M00978, partly present)
Step 1: Ammonia <=> L-Glutamine. ATP + L-Glutamate + Ammonia <=> ADP + Orthophosphate + L-Glutamine (R00253, EC 6.3.1.2). Catalysed by glutamine synthetase: F6R98_05660.
Step 2: L-Glutamine <=> Carbamoyl phosphate. 2 ATP + L-Glutamine + HCO3- + H2O <=> 2 ADP + Orthophosphate + L-Glutamate + Carbamoyl phosphate (R00575, EC 6.3.5.5). Catalysed by carbamoyl-phosphate synthase large subunit: carB (F6R98_10115); carbamoyl-phosphate synthase small subunit: carA (F6R98_10120).
Step 3: Carbamoyl phosphate <=> L-Citrulline. Carbamoyl phosphate + L-Ornithine <=> Orthophosphate + L-Citrulline (R01398, EC 2.1.3.3). Catalysed by ornithine carbamoyltransferase: argF (F6R98_13020).
Step 4: L-Citrulline <=> N-(L-Arginino)succinate. ATP + L-Citrulline + L-Aspartate <=> AMP + Diphosphate + N-(L-Arginino)succinate (R01954, EC 6.3.4.5). Catalysed by argininosuccinate synthase: F6R98_18730.
Step 5: N-(L-Arginino)succinate <=> L-Arginine. N-(L-Arginino)succinate <=> Fumarate + L-Arginine (R01086, EC 4.3.2.1). Catalysed by argininosuccinate lyase: argH (F6R98_19065).
Step 6: L-Arginine <=> CO2 + Ammonia. Reaction R13308. No gene is listed for this step.

Glyoxylate cycle (module M00012, partly present)
Step 1: Acetyl-CoA + Oxaloacetate <=> Citrate. Citrate + CoA <=> Acetyl-CoA + H2O + Oxaloacetate (R00351, EC 2.3.3.1). Catalysed by citrate synthase: F6R98_10830.
Step 2: Citrate <=> cis-Aconitate. Citrate <=> cis-Aconitate + H2O (R01325, EC 4.2.1.3). Catalysed by aconitate hydratase 2 / 2-methylisocitrate dehydratase: acnB (F6R98_10235).
Step 3: cis-Aconitate <=> Isocitrate. Isocitrate <=> cis-Aconitate + H2O (R01900, EC 4.2.1.3). Catalysed by aconitate hydratase 2 / 2-methylisocitrate dehydratase: acnB.
Step 4: Isocitrate <=> Glyoxylate. Reaction R00479. No gene is listed for this step.
Step 5: Acetyl-CoA + Glyoxylate => (S)-Malate. Reaction R00472 or R00473 then R10612. No gene is listed for this step.
Step 6: (S)-Malate <=> Oxaloacetate. (S)-Malate + NAD+ <=> Oxaloacetate + NADH + H+ (R00342, EC 1.1.1.37). Catalysed by malate dehydrogenase: F6R98_13210.

C10-C20 isoprenoid biosynthesis, bacteria (module M00364, partly present)
Step 1: Dimethylallyl diphosphate + Isopentenyl diphosphate <=> Geranyl diphosphate. Dimethylallyl diphosphate + Isopentenyl diphosphate <=> Diphosphate + Geranyl diphosphate (R01658, EC 2.5.1.1). Catalysed by farnesyl diphosphate synthase: ispA (F6R98_02025).
Step 2: Geranyl diphosphate + Isopentenyl diphosphate <=> trans,trans-Farnesyl diphosphate. Geranyl diphosphate + Isopentenyl diphosphate <=> Diphosphate + trans,trans-Farnesyl diphosphate (R02003, EC 2.5.1.10). Catalysed by farnesyl diphosphate synthase: ispA.
Step 3: trans,trans-Farnesyl diphosphate + Isopentenyl diphosphate <=> Geranylgeranyl diphosphate. Reaction R02061. No gene is listed for this step.

Further reactions
  Obtusifoliol <=> 4alpha-Methyl-5alpha-ergosta-8,14,24(28)-trien-3beta-ol. Obtusifoliol + 3 [Reduced NADPH---hemoprotein reductase] + 3 Oxygen <=> 4alpha-Methyl-5alpha-ergosta-8,14,24(28)-trien-3beta-ol + Formate + 3 [Oxidized NADPH---hemoprotein reductase] + 4 H2O (R05731, EC 1.14.14.154). Catalysed by sterol 14alpha-demethylase: F6R98_20975.
  Isofucosterol <=> beta-Sitosterol. Isofucosterol + NADPH + H+ <=> beta-Sitosterol + NADP+ (R07488, EC 1.3.1.-). Catalysed by Delta24-sterol reductase: F6R98_14540.
  24-Methylenecholesterol <=> Campesterol. 24-Methylenecholesterol + NADPH + H+ <=> Campesterol + NADP+ (R07493, EC 1.3.1.-). Catalysed by Delta24-sterol reductase: F6R98_14540.
  trans,trans-Farnesyl diphosphate <=> Presqualene diphosphate. 2 trans,trans-Farnesyl diphosphate <=> Diphosphate + Presqualene diphosphate (R00702, EC 2.5.1.96). Catalysed by 4,4'-diapophytoene synthase: F6R98_20830.
  Squalene <=> (S)-2,3-Epoxysqualene. Squalene + Oxygen + [Reduced NADPH---hemoprotein reductase] <=> (S)-2,3-Epoxysqualene + [Oxidized NADPH---hemoprotein reductase] + H2O (R02874, EC 1.14.14.17). Catalysed by squalene monooxygenase: F6R98_20990.
  Lanosterol <=> 4,4-Dimethyl-5alpha-cholesta-8,14,24-trien-3beta-ol. Lanosterol + 3 [Reduced NADPH---hemoprotein reductase] + 3 Oxygen <=> 4,4-Dimethyl-5alpha-cholesta-8,14,24-trien-3beta-ol + Formate + 3 [Oxidized NADPH---hemoprotein reductase] + 4 H2O (R05640, EC 1.14.14.154). Catalysed by sterol 14alpha-demethylase: F6R98_20975.
  Acetyl-CoA <=> Acetoacetyl-CoA. 2 Acetyl-CoA <=> CoA + Acetoacetyl-CoA (R00238, EC 2.3.1.9). Catalysed by acetyl-CoA C-acetyltransferase: F6R98_11955.
  trans-Anhydromevalonate 5-phosphate <=> Isopentenyl phosphate. trans-Anhydromevalonate 5-phosphate <=> Isopentenyl phosphate + CO2 (R12895, EC 4.1.1.126). Catalysed by flavin prenyltransferase: F6R98_17175.
  Demethylmenaquinol <=> Menaquinol. Demethylmenaquinol + S-Adenosyl-L-methionine <=> Menaquinol + S-Adenosyl-L-homocysteine (R09736, EC 2.1.1.163). Catalysed by demethylmenaquinone methyltransferase / 2-methoxy-6-polyprenyl-1,4-benzoquinol methylase: ubiE.
  3,4-Dihydroxy-L-phenylalanine <=> 4,5-seco-Dopa. 3,4-Dihydroxy-L-phenylalanine + Oxygen <=> 4,5-seco-Dopa (R08836, EC 1.13.11.-). Catalysed by 4,5-DOPA dioxygenase extradiol: ygiD (F6R98_12890).
  D-Fructose 6-phosphate <=> D-Mannose 6-phosphate. D-Mannose 6-phosphate <=> D-Fructose 6-phosphate (R00772, EC 5.3.1.8). Catalysed by mannose-1-phosphate guanylyltransferase / mannose-6-phosphate isomerase: F6R98_04600.
  D-Mannose 6-phosphate <=> D-Mannose 1-phosphate (R01818, EC 5.4.2.8). Catalysed by phosphomannomutase: F6R98_03045.
  D-Mannose 1-phosphate <=> GDP-mannose. GTP + D-Mannose 1-phosphate <=> Diphosphate + GDP-mannose (R00885, EC 2.7.7.13). Catalysed by mannose-1-phosphate guanylyltransferase / mannose-6-phosphate isomerase: F6R98_04600.
